One subsystem of Lactobacillus plantarum strain FlyG10.1.9 (Tjmoutinho/Lactobacillus), a genome-scale metabolic model of Lactiplantibacillus plantarum: 15 reactions and 16 genes.
The model file names no subsystems; reactions are grouped by the subsystem or pathway that their identifiers have in BiGG, VMH, KEGG or MetaCyc, so a group may be only a fragment of its pathway.

1. 5-Amino-2-oxopentanoate:2-oxoglutarate aminotransferase, EC 2.6.1.9
   2-Oxoglutarate + L-histidinol-phosphate <-> L-Glutamate + imidazole acetol-phosphate  (cytosol)
   Genes: 1590_._616_._peg_._2034

2. N-Formimino-L-glutamate formiminohydrolase, EC 3.5.3.8
   L-Glutamate + Formamide -> H2O + N-Formimino-L-glutamate  (cytosol)
   Genes: 1590_._616_._peg_._2755

3. 5-Formiminotetrahydrofolate:L-glutamate N-formiminotransferase, EC 2.1.2.5
   L-Glutamate + 5-Formiminotetrahydrofolate <-> Tetrahydrofolate + N-Formimino-L-glutamate  (cytosol)
   Genes: 1590_._616_._peg_._54 or 1590_._616_._peg_._55

4. 1-(5-phospho-D-ribosyl)-ATP:diphosphate phospho-alpha-D-ribosyl-transferase, EC 2.4.2.17
   ATP + PRPP -> PPi + H+ + Phosphoribosyl-ATP  (cytosol)
   Genes: 1590_._616_._peg_._2025

5. Phosphoribosyl-ATP pyrophosphohydrolase, EC 3.6.1.31
   H2O + Phosphoribosyl-ATP -> PPi + 2 H+ + Phosphoribosyl-AMP  (cytosol)
   Genes: 1590_._616_._peg_._2032 and 1590_._616_._peg_._2033

6. 1-(5-phospho-D-ribosyl)-AMP 1,6-hydrolase, EC 3.5.4.19
   H2O + Phosphoribosyl-AMP <-> phosphoribosylformiminoaicar-phosphate  (cytosol)
   Genes: 1590_._616_._peg_._2032 and 1590_._616_._peg_._2033

7. N-(5'-Phospho-D-ribosylformimino)-5-amino-1- (5''-phospho-D-ribosyl)-4-imidazolecarboxamide ketol-isomerase, EC 5.3.1.16
   H+ + phosphoribosylformiminoaicar-phosphate <-> phosphoribulosylformimino-AICAR-phosphate  (cytosol)
   Genes: 1590_._616_._peg_._2030

8. Imidazole-glycerol-3-phosphate synthase, EC 2.4.2.-, 4.1.3.-, 4.3.2.10
   L-Glutamine + phosphoribulosylformimino-AICAR-phosphate -> L-Glutamate + 2 H+ + D-erythro-imidazol-glycerol-phosphate + AICAR  (cytosol)
   Genes: 1590_._616_._peg_._2031

9. D-erythro-1-(Imidazol-4-yl)glycerol 3-phosphate hydro-lyase, EC 4.2.1.19
   D-erythro-imidazol-glycerol-phosphate -> H2O + imidazole acetol-phosphate  (cytosol)
   Genes: 1590_._616_._peg_._2028 or 1590_._616_._peg_._1518

10. L-Histidinol-phosphate phosphohydrolase, EC 3.1.3.15
   H2O + L-histidinol-phosphate -> Phosphate + L-Histidinol  (cytosol)
   Genes: 1590_._616_._peg_._2024

11. L-Histidinol:NAD+ oxidoreductase, EC 1.1.1.23
   NAD + L-Histidinol <-> NADH + H+ + L-Histidinal  (cytosol)
   Genes: 1590_._616_._peg_._2027 or 1590_._616_._peg_._2027

12. L-Histidinal:NAD+ oxidoreductase, EC 1.1.1.23
   H2O + NAD + L-Histidinal -> NADH + 2 H+ + L-Histidine  (cytosol)
   Genes: 1590_._616_._peg_._2027 or 1590_._616_._peg_._2027

13. beta-Alanyl-N(pai)-methyl-L-histidine hydrolase, EC 3.4.13.20, 3.4.13.5
   H2O + Anserine <-> beta-Alanine + 1-Methylhistidine  (cytosol)
   Genes: 1590_._616_._peg_._1270

14. N-Formyl-L-aspartate amidohydrolase, EC 3.5.1.15, 3.5.1.8
   H2O + N-Formyl-L-aspartate <-> L-Aspartate + Formate  (cytosol)
   Genes: 1590_._616_._peg_._2407

15. Imidazole acetaldehyde:NAD+ oxidoreductase, EC 1.2.1.3
   H2O + NAD + Imidazole acetaldehyde -> NADH + 2 H+ + 4-Imidazoleacetate  (cytosol)
   Genes: 1590_._616_._peg_._1703

Subsystem: Histidine metabolism